Lactobacillus hilgardii DSM 20176 = ATCC 8290 (Tjmoutinho/Lactobacillus): Pyruvate metabolism
Organism: Lentilactobacillus hilgardii DSM 20176 = ATCC 8290
10 reactions and 18 genes.
The model file names no subsystems; reactions are grouped by the subsystem or pathway that their identifiers have in BiGG, VMH, KEGG or MetaCyc, so a group may be only a fragment of its pathway.

- 2 Cytochrome c3+ + D-Lactate <=> Pyruvate + 2 H+ + 2 Cytochrome c2+ in the cytosol. (R)-Lactate:ferricytochrome-c 2-oxidoreductase (EC 1.1.2.4), encoded by 1423757_._3_._peg_._1101 or 1423757_._3_._peg_._2401 or 1423757_._3_._peg_._778.
- O2 + Phosphate + Pyruvate + H+ => CO2 + H2O2 + Acetylphosphate in the cytosol. Pyruvate:oxygen 2-oxidoreductase (phosphorylating) (EC 1.2.3.3), encoded by 1423757_._3_._peg_._1071 or 1423757_._3_._peg_._2105 or 1423757_._3_._peg_._917 or 1423757_._3_._peg_._929.
- PPi + Acetate <=> Phosphate + Acetylphosphate in the cytosol. diphosphate:acetate phosphotransferase (EC 2.7.2.12), encoded by 1423757_._3_._peg_._1350 or 1423757_._3_._peg_._712 or 1423757_._3_._peg_._721.
- NAD + D-Lactate <=> NADH + Pyruvate + H+ in the cytosol. (R)-Lactate:NAD+ oxidoreductase (EC 1.1.1.28), encoded by (1423757_._3_._peg_._1101 or 1423757_._3_._peg_._2401 or 1423757_._3_._peg_._778) or (1423757_._3_._peg_._1101 or 1423757_._3_._peg_._2401 or 1423757_._3_._peg_._778).
- 2 Cytochrome c3+ + L-Lactate <=> Pyruvate + 2 H+ + 2 Cytochrome c2+ in the cytosol. (S)-Lactate:ferricytochrome-c 2-oxidoreductase (EC 1.1.2.3), encoded by 1423757_._3_._peg_._1143 or 1423757_._3_._peg_._1232 or 1423757_._3_._peg_._391.
- Phosphate + Oxaloacetate + H+ <=> H2O + CO2 + Phosphoenolpyruvate in the cytosol. phosphate:oxaloacetate carboxy-lyase (adding phosphate;phosphoenolpyruvate-forming) (EC 4.1.1.31), encoded by 1423757_._3_._peg_._936.
- Oxaloacetate + H+ => CO2 + Pyruvate in the cytosol. oxaloacetate carboxy-lyase (pyruvate-forming) (EC 1.1.1.38, 1.1.1.40, 4.1.1.112), encoded by 1423757_._3_._peg_._469.
- H2O + NAD + L-Lactaldehyde <=> NADH + 2 H+ + L-Lactate in the cytosol. (S)-lactaldehyde:NAD+ oxidoreductase (EC 1.2.1.-, 1.2.1.21, 1.2.1.22), encoded by 1423757_._3_._peg_._946.
- L-Lactate <=> Formate + Acetaldehyde in the cytosol. (S)-lactate acetaldehyde-lyase (formate-forming) (EC 4.1.2.36), encoded by 1423757_._3_._peg_._50.
- NAD + L-Malate => NADH + CO2 + Pyruvate in the cytosol. (S)-malate:NAD+ oxidoreductase (decarboxylating) (EC 1.1.1.38, 1.1.1.39), encoded by 1423757_._3_._peg_._1574.